AGORA2 Haemophilus influenzae 10810: Reactions with no subsystem
Organism: Haemophilus influenzae 10810
2 reactions.

1. Ribosylnicotinamide Kinase (RNMK), EC 2.7.1.22
   ATP + N-Ribosylnicotinamide -> ADP + proton + NMN  (cytoplasm)

2. bio1
   0.0079397 10-Formyltetrahydrofolate + 0.0079397 2-Demethylmenaquinone 8 + 0.0079397 5-Methyltetrahydrofolate + 0.0079397 acyl carrier protein + 0.0018061 Peptidoglycan polymer (n subunits) + 0.0079397 Adenosylcobalamin + 0.26756 L-alanine + 0.0079397 S-Adenosyl-L-methionine + 0.1934 L-arginine + 0.14833 L-asparagine + 0.14833 L-aspartate + 41.2914 ATP + 0.0079397 calcium(2+) + 0.0079397 Chloride + 0.0085871 cardiolipin (tetraoctadecanoyl, n-C18:0) + 0.0085871 cardiolipin (14-methyl-hexadecanoyl, anteiso-C17) + 0.0085871 cardiolipin (15-methyl-hexadecanoyl, iso-C17) + 0.0079397 Coenzyme A + 0.0079397 Co2+ + 0.025039 core oligosaccharide lipid A + 0.026124 CTP + 0.0079397 Cu2+ + 0.056954 L-cysteine + 0.016637 dATP + 0.01024 dCTP + 0.01024 dGTP + DNA replication + 0.016637 dTTP + 0.0079397 Flavin adenine dinucleotide oxidized + 0.0079397 Fe2+ + 0.0079397 Fe3+ + 0.261 L-glutamine + 0.261 L-glutamate + 0.40933 Glycine + 0.0079397 Reduced glutathione + 0.042403 GTP + 41.257 proton + 0.081948 L-histidine + 0.27043 L-isoleucine + 0.0079397 potassium + 0.02504 KDO(2)-lipid IV(A) with laurate + 0.34746 L-leucine + 0.3237 L-lysine + 0.1135 L-methionine + 0.0079397 magnesium + 0.0079397 Mn2+ + 0.0079397 Menaquinone 8 + 0.0079397 Nicotinamide adenine dinucleotide + 0.0079397 Nicotinamide adenine dinucleotide phosphate + 0.0085871 phosphatidylethanolamine (dioctadecanoyl, n-C18:0) + 0.0085871 Phosphatidylethanolamine (14-methyl-hexadecanoyl, anteiso-C17) + 0.0085871 Phosphatidylethanolamine (15-methyl-hexadecanoyl, iso-C17) + 0.0085871 Phosphatidylglycerol (dioctadecanoyl, n-C18:0) + 0.0085871 Phosphatidylglycerol (14-methyl-hexadecanoyl, anteiso-C17) + 0.0085871 Phosphatidylglycerol (15-methyl-hexadecanoyl, iso-C17) + 0.17619 L-phenylalanine + 0.0079397 Protoheme + 0.16103 L-proline + Protein biosynthesis + 0.0079397 Putrescine + 0.0079397 Pyridoxal 5-phosphate + 0.0079397 Ubiquinone-8 + 0.0079397 Riboflavin + RNA transcription + 0.21675 L-serine + 0.0079397 Siroheme + 0.0079397 sulfate + 0.0079397 Spermidine + 0.0079397 5,6,7,8-Tetrahydrofolate + 0.0079397 Thiamine diphosphate + 0.18684 L-threonine + 0.054496 L-tryptophan + 0.11104 L-tyrosine + 0.0018061 Undecaprenyl diphosphate + 0.028225 UTP + 0.30772 L-valine + 0.0079397 Zinc -> 0.0072242 Peptidoglycan polymer (n-1 subunits) + 41.257 ADP + 0.0079397 apoprotein + Produced biomass + 0.0079397 Cobinamide + 0.0079397 5,6-Dimethylbenzimidazole + 45.354 Water + 41.2491 hydrogenphosphate + 0.1849 Diphosphate  (cytoplasm)